One subsystem of The Consensus Genome-Scale Metabolic Model of Yeast (hongzhonglu/digital_cell_course), a genome-scale metabolic model of Saccharomyces cerevisiae S288C: 12 reactions and 9 genes.

- ATP + PRPP → 5-phosphoribosyl-ATP + diphosphate in the cytoplasm. ATP phosphoribosyltransferase (EC 2.4.2.17), encoded by HIS1 [YER055C].
- 5-phosphoribosyl-ATP + H2O → 1-(5-phosphoribosyl)-5'-AMP + diphosphate + H+ in the cytoplasm. phosphoribosyl-ATP pyrophosphatase (EC 1.1.1.23, 3.5.4.19, 3.6.1.31), encoded by HIS4 [YCL030C].
- 1-(5-phosphoribosyl)-5'-AMP + H2O → 1-(5-phospho-D-ribosyl)-5-[(5-phospho-D-ribosylamino)methylideneamino]imidazole-4-carboxamide in the cytoplasm. phosphoribosyl-AMP cyclohydrolase (EC 1.1.1.23, 3.5.4.19, 3.6.1.31), encoded by HIS4 [YCL030C]. PMID 7049842.
- 1-(5-phospho-D-ribosyl)-5-[(5-phospho-D-ribosylamino)methylideneamino]imidazole-4-carboxamide → 5-[(5-phospho-1-deoxy-D-ribulos-1-ylamino)methylideneamino]-1-(5-phospho-D-ribosyl)imidazole-4-carboxamide in the cytoplasm. 1-(5-phosphoribosyl)-5-[(5-phosphoribosylamino)methylideneamino)imidazole-4-carboxamide isomerase (EC 5.3.1.16), encoded by HIS6 [YIL020C].
- 5-[(5-phospho-1-deoxy-D-ribulos-1-ylamino)methylideneamino]-1-(5-phospho-D-ribosyl)imidazole-4-carboxamide + L-glutamine → AICAR + D-erythro-1-(imidazol-4-yl)glycerol 3-phosphate + H+ + L-glutamate in the cytoplasm. Imidazole-glycerol-3-phosphate synthase (EC 2.4.2.-, 4.1.3.-), encoded by HIS7 [YBR248C].
- D-erythro-1-(imidazol-4-yl)glycerol 3-phosphate → 3-(imidazol-4-yl)-2-oxopropyl dihydrogen phosphate + H2O in the cytoplasm. imidazoleglycerol-phosphate dehydratase (EC 4.2.1.19), encoded by HIS3 [YOR202W].
- 3-(imidazol-4-yl)-2-oxopropyl dihydrogen phosphate + L-glutamate → 2-oxoglutarate + L-histidinol phosphate in the cytoplasm. histidinol-phosphate transaminase (EC 2.6.1.9), encoded by HIS5 [YIL116W].
- H2O + L-histidinol phosphate → L-histidinol + phosphate in the cytoplasm. histidinol-phosphatase (EC 3.1.3.15), encoded by HIS2 [YFR025C].
- H2O + L-histidinol + 2 NAD → 3 H+ + L-histidine + 2 NADH in the cytoplasm. histidinol dehydrogenase (EC 1.1.1.23, 3.5.4.19, 3.6.1.31), encoded by HIS4 [YCL030C].
- L-histidine + S-adenosyl-L-methionine → H+ + N(pros)-methyl-L-histidine + S-adenosyl-L-homocysteine in the cytoplasm. hnRNP arginine N-methyltransferase (EC 2.1.1.-), encoded by HMT1 [YBR034C]. PMID 8647869. MetaNetX ID curated (PR #220)
- H2O + raffinose → D-fructose + melibiose in the extracellular. raffinose invertase, no gene assigned. PMID 4967422. model.S(612,2007) curated (PR #222)
- H2O + NAD + Imidazole-4-acetaldehyde ⇌ 2 H+ + NADH + Imidazole-4-acetate in the cytoplasm. Imidazole acetaldehyde:NAD+ oxidoreductase (EC 1.2.1.3), encoded by HFD1 [YMR110C]. added after new annotation (PR #142) | model.S(601,3660) curated (PR #222)

Subsystem: Histidine metabolism